A KEGG organism pathway
Organism: Paenibacillus baekrokdamisoli (Prokaryotes > Bacteria > Bacilli > Paenibacillus)
Genes are placed on KEGG's reference pathway by orthology. The organism may not use every step.

[Reaction sequence 1]
1. Pyruvate => (S)-2-Acetolactate. (S)-2-Acetolactate + CO2 <=> 2 Pyruvate (R00226, EC 2.2.1.6). Catalysed by acetolactate synthase I/II/III large subunit: Back11_47740, alsS (Back11_61720); acetolactate synthase I/III small subunit: ilvH (Back11_61730).
2. (S)-2-Acetolactate <=> 3-Hydroxy-3-methyl-2-oxobutanoic acid (R05071, EC 1.1.1.86). Catalysed by ketol-acid reductoisomerase: ilvC2 (Back11_61740).
3. 3-Hydroxy-3-methyl-2-oxobutanoic acid => (R)-2,3-Dihydroxy-3-methylbutanoate. (R)-2,3-Dihydroxy-3-methylbutanoate + NADP+ <=> 3-Hydroxy-3-methyl-2-oxobutanoic acid + NADPH + H+ (R04440, EC 1.1.1.86). Catalysed by ketol-acid reductoisomerase: ilvC2.
* Alternative to steps 2-3: (S)-2-Acetolactate => (R)-2,3-Dihydroxy-3-methylbutanoate. (R)-2,3-Dihydroxy-3-methylbutanoate + NADP+ <=> (S)-2-Acetolactate + NADPH + H+ (R04439, EC 1.1.1.86). Catalysed by ketol-acid reductoisomerase: ilvC2.
4. (R)-2,3-Dihydroxy-3-methylbutanoate => 3-Methyl-2-oxobutanoic acid. (R)-2,3-Dihydroxy-3-methylbutanoate <=> 3-Methyl-2-oxobutanoic acid + H2O (R04441, EC 4.2.1.9). Catalysed by dihydroxy-acid dehydratase: ilvD_3 (Back11_27740), ilvD_4 (Back11_34460).
5. 3-Methyl-2-oxobutanoic acid <=> L-Valine. L-Valine + 2-Oxoglutarate <=> 3-Methyl-2-oxobutanoic acid + L-Glutamate (R01214, EC 2.6.1.42). Catalysed by branched-chain amino acid aminotransferase: ilvE (Back11_06170), ilvK (Back11_18420).
6. New starting compound: 2-Oxobutanoate => (S)-2-Aceto-2-hydroxybutanoate. Pyruvate + 2-Oxobutanoate <=> (S)-2-Aceto-2-hydroxybutanoate + CO2 (R08648, EC 2.2.1.6). Catalysed by acetolactate synthase I/II/III large subunit: Back11_47740, alsS; acetolactate synthase I/III small subunit: ilvH.
7. (S)-2-Aceto-2-hydroxybutanoate <=> (R)-3-Hydroxy-3-methyl-2-oxopentanoate (R05069, EC 1.1.1.86). Catalysed by ketol-acid reductoisomerase: ilvC2.
8. (R)-3-Hydroxy-3-methyl-2-oxopentanoate => (R)-2,3-Dihydroxy-3-methylpentanoate. (R)-2,3-Dihydroxy-3-methylpentanoate + NADP+ <=> (R)-3-Hydroxy-3-methyl-2-oxopentanoate + NADPH + H+ (R05068, EC 1.1.1.86). Catalysed by ketol-acid reductoisomerase: ilvC2.
9. (R)-2,3-Dihydroxy-3-methylpentanoate => (S)-3-Methyl-2-oxopentanoic acid. (R)-2,3-Dihydroxy-3-methylpentanoate <=> (S)-3-Methyl-2-oxopentanoic acid + H2O (R05070, EC 4.2.1.9). Catalysed by dihydroxy-acid dehydratase: ilvD_3, ilvD_4.
10. (S)-3-Methyl-2-oxopentanoic acid <=> L-Isoleucine. L-Isoleucine + 2-Oxoglutarate <=> (S)-3-Methyl-2-oxopentanoic acid + L-Glutamate (R02199, EC 2.6.1.42). Catalysed by branched-chain amino acid aminotransferase: ilvE, ilvK.

[Reaction sequence 2]
1. Oxaloacetate + Acetyl-CoA => Citrate. Citrate + CoA <=> Acetyl-CoA + H2O + Oxaloacetate (R00351, EC 2.3.3.1, 2.3.3.5). Catalysed by citrate synthase: citZ (Back11_28210); 2-methylcitrate synthase: Back11_35760.
2. Citrate => Isocitrate. Citrate <=> cis-Aconitate + H2O (R01325, EC 4.2.1.3). Catalysed by aconitate hydratase: citB (Back11_40330). Then: Isocitrate <=> cis-Aconitate + H2O (R01900, EC 4.2.1.3). Catalysed by aconitate hydratase: citB. Alternatively: Citrate <=> Isocitrate (R01324, EC 4.2.1.3). Catalysed by aconitate hydratase: citB.
3. Isocitrate => 2-Oxoglutarate. Isocitrate + NADP+ <=> Oxalosuccinate + NADPH + H+ (R01899, EC 1.1.1.42). Catalysed by isocitrate dehydrogenase: icd (Back11_28200). Then: Oxalosuccinate <=> 2-Oxoglutarate + CO2 (R00268, EC 1.1.1.42). Catalysed by isocitrate dehydrogenase: icd. Alternatively: Isocitrate + NADP+ <=> 2-Oxoglutarate + CO2 + NADPH + H+ (R00267, EC 1.1.1.42). Catalysed by isocitrate dehydrogenase: icd.

[Reaction sequence 3]
1. L-Glutamate => N-Acetyl-L-glutamate. Acetyl-CoA + L-Glutamate <=> CoA + N-Acetyl-L-glutamate (R00259, EC 2.3.1.1). Catalysed by amino-acid N-acetyltransferase: Back11_26650; glutamate N-acetyltransferase / amino-acid N-acetyltransferase: argJ (Back11_52760); N-acetylglutamate synthase: Back11_20620.
2. N-Acetyl-L-glutamate => N-Acetyl-L-glutamate 5-phosphate. ATP + N-Acetyl-L-glutamate <=> ADP + N-Acetyl-L-glutamate 5-phosphate (R02649, EC 2.7.2.8). Catalysed by acetylglutamate kinase: argB (Back11_52770).
3. N-Acetyl-L-glutamate 5-phosphate => N-Acetyl-L-glutamate 5-semialdehyde. N-Acetyl-L-glutamate 5-semialdehyde + Orthophosphate + NADP+ <=> N-Acetyl-L-glutamate 5-phosphate + NADPH + H+ (R03443, EC 1.2.1.38). Catalysed by N-acetyl-gamma-glutamyl-phosphate reductase: argC (Back11_52750).
4. N-Acetyl-L-glutamate 5-semialdehyde => N-Acetylornithine. N-Acetylornithine + 2-Oxoglutarate <=> N-Acetyl-L-glutamate 5-semialdehyde + L-Glutamate (R02283, EC 2.6.1.11). Catalysed by acetylornithine/N-succinyldiaminopimelate aminotransferase: argD_1 (Back11_05610), argD_2 (Back11_52780).
5. N-Acetylornithine => L-Ornithine. N-Acetylornithine + H2O <=> Acetate + L-Ornithine (R00669, EC 3.5.1.16). Catalysed by acetylornithine deacetylase: Back11_48460. Alternatively: N-Acetylornithine + L-Glutamate <=> L-Ornithine + N-Acetyl-L-glutamate (R02282, EC 2.3.1.35). Catalysed by glutamate N-acetyltransferase / amino-acid N-acetyltransferase: argJ.

[Reaction sequence 4]
1. 3-Methyl-2-oxobutanoic acid + Acetyl-CoA => alpha-Isopropylmalate. alpha-Isopropylmalate + CoA <=> Acetyl-CoA + 3-Methyl-2-oxobutanoic acid + H2O (R01213, EC 2.3.3.13). Catalysed by 2-isopropylmalate synthase: Back11_06730, leuA_1 (Back11_58760), leuA_2 (Back11_61750).
2. alpha-Isopropylmalate => (2R,3S)-3-Isopropylmalate. alpha-Isopropylmalate <=> 2-Isopropylmaleate + H2O (R03968, EC 4.2.1.33). Catalysed by 3-isopropylmalate/(R)-2-methylmalate dehydratase large subunit: leuC (Back11_10170); 3-isopropylmalate/(R)-2-methylmalate dehydratase small subunit: leuD (Back11_10180). Then: (2R,3S)-3-Isopropylmalate <=> 2-Isopropylmaleate + H2O (R04001, EC 4.2.1.33). Catalysed by 3-isopropylmalate/(R)-2-methylmalate dehydratase large subunit: leuC; 3-isopropylmalate/(R)-2-methylmalate dehydratase small subunit: leuD.
3. (2R,3S)-3-Isopropylmalate => 4-Methyl-2-oxopentanoate. (2R,3S)-3-Isopropylmalate + NAD+ <=> (2S)-2-Isopropyl-3-oxosuccinate + NADH + H+ (R04426, EC 1.1.1.85). Catalysed by 3-isopropylmalate dehydrogenase: leuB (Back11_61790). Then: 4-Methyl-2-oxopentanoate + CO2 <=> (2S)-2-Isopropyl-3-oxosuccinate (R01652). Non-enzymatic.

[Reaction sequence 5 (genes listed for only part of it)]
1. Pyruvate => (R)-2-Methylmalate. Reaction R07399. No gene is listed for this step.
2. (R)-2-Methylmalate => 2-Methylmaleate. (R)-2-Methylmalate <=> 2-Methylmaleate + H2O (R03896, EC 4.2.1.35). Catalysed by 3-isopropylmalate/(R)-2-methylmalate dehydratase large subunit: leuC; 3-isopropylmalate/(R)-2-methylmalate dehydratase small subunit: leuD.
3. 2-Methylmaleate => D-erythro-3-Methylmalate. 2-Methylmaleate + H2O <=> D-erythro-3-Methylmalate (R03898, EC 4.2.1.35). Catalysed by 3-isopropylmalate/(R)-2-methylmalate dehydratase large subunit: leuC; 3-isopropylmalate/(R)-2-methylmalate dehydratase small subunit: leuD.
4. D-erythro-3-Methylmalate => 2-Oxobutanoate. 2-Oxobutanoate + CO2 + NADH + H+ <=> D-erythro-3-Methylmalate + NAD+ (R00994, EC 1.1.1.85). Catalysed by 3-isopropylmalate dehydrogenase: leuB.

[Further reactions]
* L-Aspartate => 4-Phospho-L-aspartate. ATP + L-Aspartate <=> ADP + 4-Phospho-L-aspartate (R00480, EC 2.7.2.4). Catalysed by aspartate kinase: Back11_21600, lysC (Back11_24710).
* 4-Phospho-L-aspartate => L-Aspartate 4-semialdehyde. L-Aspartate 4-semialdehyde + Orthophosphate + NADP+ <=> 4-Phospho-L-aspartate + NADPH + H+ (R02291, EC 1.2.1.11). Catalysed by aspartate-semialdehyde dehydrogenase: asd (Back11_21610).
* 2-Oxoglutarate => Succinyl-CoA. 2 Reduced ferredoxin + Succinyl-CoA + CO2 + 2 H+ <=> 2 Oxidized ferredoxin + 2-Oxoglutarate + CoA (R01197, EC 1.2.7.11, 1.2.7.3). Catalysed by 2-oxoglutarate/2-oxoacid ferredoxin oxidoreductase subunit alpha: Back11_21370; 2-oxoglutarate/2-oxoacid ferredoxin oxidoreductase subunit beta: Back11_21360.
* 2-Oxoglutarate => Succinyl-CoA. 2-Oxoglutarate + CoA + NAD+ <=> Succinyl-CoA + CO2 + NADH + H+ (R08549, EC 1.2.1.105). Catalysed by 2-oxoglutarate dehydrogenase E1 component: odhA (Back11_21100); dihydrolipoyl dehydrogenase: pdhD_1 (Back11_03250), pdhD_2 (Back11_12630), bfmBC_1 (Back11_24230), bfmBC_2 (Back11_55870); 2-oxoglutarate dehydrogenase E2 component (dihydrolipoamide succinyltransferase): odhB (Back11_21090).
* 2-Oxoadipate => Glutaryl-CoA. 2-Oxoadipate + CoA + NAD+ <=> Glutaryl-CoA + CO2 + NADH + H+ (R01933, EC 1.2.1.-). Catalysed by dihydrolipoyl dehydrogenase: pdhD_1, pdhD_2, bfmBC_1, bfmBC_2; 2-oxoglutarate dehydrogenase E2 component (dihydrolipoamide succinyltransferase): odhB.
* 2-Oxoadipate <=> L-2-Aminoadipate. L-2-Aminoadipate + 2-Oxoglutarate <=> 2-Oxoadipate + L-Glutamate (R01939, EC 2.6.1.39). Catalysed by 2-aminoadipate transaminase: avtA (Back11_29350).
* Pyruvate => Acetyl-CoA. Pyruvate + CoA + NAD+ <=> Acetyl-CoA + CO2 + NADH + H+ (R00209, EC 1.2.1.104). Catalysed by pyruvate dehydrogenase E1 component subunit alpha: pdhA (Back11_12600); pyruvate dehydrogenase E1 component subunit beta: pdhB (Back11_12610); dihydrolipoyl dehydrogenase: pdhD_1, pdhD_2, bfmBC_1, bfmBC_2; pyruvate dehydrogenase E2 component (dihydrolipoyllysine-residue acetyltransferase): Back11_12620, Back11_55880.
* Pyruvate => Acetyl-CoA. 2 Reduced ferredoxin + Acetyl-CoA + CO2 + 2 H+ <=> 2 Oxidized ferredoxin + Pyruvate + CoA (R01196, EC 1.2.7.1, 1.2.7.11). Catalysed by pyruvate ferredoxin oxidoreductase alpha subunit: Back11_12830; pyruvate ferredoxin oxidoreductase gamma subunit: Back11_12820; 2-oxoglutarate/2-oxoacid ferredoxin oxidoreductase subunit alpha: Back11_21370; 2-oxoglutarate/2-oxoacid ferredoxin oxidoreductase subunit beta: Back11_21360.
* 3-Methyl-2-oxobutanoic acid => 2-Methylpropanoyl-CoA. 3-Methyl-2-oxobutanoic acid + CoA + NAD+ <=> 2-Methylpropanoyl-CoA + CO2 + NADH + H+ (R01210, EC 1.2.1.25). Catalysed by 2-oxoisovalerate dehydrogenase E1 component subunit alpha: Back11_24220; 2-oxoisovalerate dehydrogenase E1 component subunit beta: bfmbAb (Back11_24210); dihydrolipoyl dehydrogenase: pdhD_1, pdhD_2, bfmBC_1, bfmBC_2; 2-oxoisovalerate dehydrogenase E2 component (dihydrolipoyl transacylase): bfmBB (Back11_24200).
* 2-Oxobutanoate => Propanoyl-CoA. 2 Oxidized ferredoxin + 2-Oxobutanoate + CoA <=> 2 Reduced ferredoxin + Propanoyl-CoA + CO2 + 2 H+ (R01199, EC 1.2.7.1). Catalysed by pyruvate ferredoxin oxidoreductase alpha subunit: Back11_12830; pyruvate ferredoxin oxidoreductase gamma subunit: Back11_12820.
* 2-Oxobutanoate <=> (S)-2-Aminobutanoate. (S)-2-Aminobutanoate + 2-Oxoglutarate <=> 2-Oxobutanoate + L-Glutamate (R10991, EC 2.6.1.42). Catalysed by branched-chain amino acid aminotransferase: ilvE, ilvK.
* (S)-3-Methyl-2-oxopentanoic acid => (S)-2-Methylbutanoyl-CoA. (S)-3-Methyl-2-oxopentanoic acid + CoA + NAD+ <=> (S)-2-Methylbutanoyl-CoA + CO2 + NADH + H+ (R03171, EC 1.2.1.25). Catalysed by 2-oxoisovalerate dehydrogenase E1 component subunit alpha: Back11_24220; 2-oxoisovalerate dehydrogenase E1 component subunit beta: bfmbAb; dihydrolipoyl dehydrogenase: pdhD_1, pdhD_2, bfmBC_1, bfmBC_2; 2-oxoisovalerate dehydrogenase E2 component (dihydrolipoyl transacylase): bfmBB.
* alpha-Isopropylmalate => (2R,3S)-3-Isopropylmalate. (2R,3S)-3-Isopropylmalate <=> alpha-Isopropylmalate (R10170, EC 4.2.1.33). Catalysed by 3-isopropylmalate/(R)-2-methylmalate dehydratase large subunit: leuC; 3-isopropylmalate/(R)-2-methylmalate dehydratase small subunit: leuD.
* (2R,3S)-3-Isopropylmalate => 4-Methyl-2-oxopentanoate. (2R,3S)-3-Isopropylmalate + NAD+ <=> 4-Methyl-2-oxopentanoate + CO2 + NADH + H+ (R10052, EC 1.1.1.85). Catalysed by 3-isopropylmalate dehydrogenase: leuB.
* 4-Methyl-2-oxopentanoate <=> L-Leucine. L-Leucine + 2-Oxoglutarate <=> 4-Methyl-2-oxopentanoate + L-Glutamate (R01090, EC 2.6.1.42). Catalysed by branched-chain amino acid aminotransferase: ilvE, ilvK.
* 4-Methyl-2-oxopentanoate => 3-Methylbutanoyl-CoA. 4-Methyl-2-oxopentanoate + CoA + NAD+ <=> 3-Methylbutanoyl-CoA + CO2 + NADH + H+ (R01651, EC 1.2.1.25). Catalysed by 2-oxoisovalerate dehydrogenase E1 component subunit alpha: Back11_24220; 2-oxoisovalerate dehydrogenase E1 component subunit beta: bfmbAb; dihydrolipoyl dehydrogenase: pdhD_1, pdhD_2, bfmBC_1, bfmBC_2; 2-oxoisovalerate dehydrogenase E2 component (dihydrolipoyl transacylase): bfmBB.
* L-Alanine <=> Pyruvate. L-Alanine + Glyoxylate <=> Pyruvate + Glycine (R00369, EC 2.6.1.-). Catalysed by 2-aminoadipate transaminase: avtA.
* 2-(2'-Methylthio)ethylmalic acid <=> 3-(2'-Methylthio)ethylmalic acid (R08620, EC 4.2.1.170). Catalysed by 3-isopropylmalate/(R)-2-methylmalate dehydratase large subunit: leuC.
* Links 2-Oxo-5-methylthiopentanoic acid and Homomethionine. 2-Oxo-5-methylthiopentanoic acid + L-Amino acid <=> Homomethionine + 2-Oxo acid (R08622, EC 2.6.1.-). Catalysed by branched-chain amino acid aminotransferase: ilvE, ilvK.
* 2-(3'-Methylthio)propylmalic acid <=> 3-(3'-Methylthio)propylmalic acid (R08624, EC 4.2.1.170). Catalysed by 3-isopropylmalate/(R)-2-methylmalate dehydratase large subunit: leuC.
* Links 2-Oxo-6-methylthiohexanoic acid and Dihomomethionine. 2-Oxo-6-methylthiohexanoic acid + L-Amino acid <=> Dihomomethionine + 2-Oxo acid (R08626, EC 2.6.1.-). Catalysed by branched-chain amino acid aminotransferase: ilvE, ilvK.
* 2-(4'-Methylthio)butylmalic acid <=> 3-(4'-Methylthio)butylmalic acid (R08628, EC 4.2.1.170). Catalysed by 3-isopropylmalate/(R)-2-methylmalate dehydratase large subunit: leuC.
* 2-(5'-Methylthio)pentylmalic acid <=> 3-(5'-Methylthio)pentylmalic acid (R08634, EC 4.2.1.170). Catalysed by 3-isopropylmalate/(R)-2-methylmalate dehydratase large subunit: leuC.
* 2-(6'-Methylthio)hexylmalic acid <=> 3-(6'-Methylthio)hexylmalic acid (R08641, EC 4.2.1.170). Catalysed by 3-isopropylmalate/(R)-2-methylmalate dehydratase large subunit: leuC.
* 2-(7'-Methylthio)heptylmalic acid <=> 3-(7'-Methylthio)heptylmalic acid (R08645, EC 4.2.1.170). Catalysed by 3-isopropylmalate/(R)-2-methylmalate dehydratase large subunit: leuC.

This pathway is 2-Oxocarboxylic acid metabolism - Paenibacillus baekrokdamisoli.
KEGG pathway pbk01210
Class: Pathway map

2-Oxocarboxylic acids, also called 2-oxo acids and alpha-keto acids, are the most elementary set of metabolites that includes pyruvate (2-oxopropanoate), 2-oxobutanoate, oxaloacetate (2-oxosuccinate) and 2-oxoglutarate. This diagram illustrates the architecture of chain extension and modification reaction modules for 2-oxocarboxylic acids. The chain extension module RM001 is a tricarboxylic pathway where acetyl-CoA derived carbon is used to extend the chain length by one. The chain modification modules RM002 (including RM032) and RM033, together with a reductive amination step (RC00006 or RC00036), generate basic and branched-chain amino acids, respectively. The modification module RM030 is used in the biosynthesis of glucosinolates, a class of plant secondary metabolites, for conversion to oxime followed by addition of thio-glucose moiety. Furthermore, the chain extension from 2-oxoadipate to 2-oxosuberate is followed by coenzyme B biosynthesis in methonogenic archaea.

[Modules complete in this genome]
* Valine/isoleucine biosynthesis, pyruvate => valine / 2-oxobutanoate => isoleucine (M00019)
* Ornithine biosynthesis, glutamate => ornithine (M00028)
* Citrate cycle, first carbon oxidation, oxaloacetate => 2-oxoglutarate (M00010)
* Citrate cycle, second carbon oxidation, 2-oxoglutarate => oxaloacetate (M00011)
* Leucine biosynthesis, 2-oxoisovalerate => 2-oxoisocaproate (M00432)
* Pyruvate oxidation, pyruvate => acetyl-CoA (M00307)

[Related pathways]
* Citrate cycle (TCA cycle); Arginine biosynthesis; Alanine, aspartate and glutamate metabolism; Glycine, serine and threonine metabolism; Cysteine and methionine metabolism; Valine, leucine and isoleucine biosynthesis; Lysine biosynthesis; Lysine degradation; Pyruvate metabolism; Propanoate metabolism; Methane metabolism
